One subsystem of AGORA2 Escherichia coli O104 H4 str 11 4632 C5, a genome-scale metabolic model of Escherichia coli O104 H4 str 11 4632 C5, version 2.01: 14 reactions and 18 genes.

1. 3,4-Dihydroxy-2-butanone-4-phosphate synthase, EC 4.1.99.12
   D-ribulose 5-phosphate(2-) => 3,4-dihydroxy-2-butanone 4-phosphate + Formate + H+  (cytosol)
   Genes: 1068621.3.156_6.peg

2. riboflavin synthase, EC 2.5.1.9
   4-(1-D-Ribitylamino)-5-aminouracil + 3,4-dihydroxy-2-butanone 4-phosphate => 6,7-Dimethyl-8-(1-D-ribityl)lumazine + 2 H2O + phosphate  (cytosol)
   Genes: 1068621.3.2139_8.peg

3. riboflavin synthase, EC 2.5.1.9
   2 6,7-Dimethyl-8-(1-D-ribityl)lumazine => 4-(1-D-Ribitylamino)-5-aminouracil + Riboflavin  (cytosol)
   Genes: 1068621.3.3676_10.peg

4. Riboflavin Kinase, EC 2.7.1.26
   ATP + Riboflavin => ADP + FMN + H+  (cytosol)
   Genes: 1068621.3.1721_19_17.peg

5. FMN Adenylyltransferase, EC 2.7.7.2
   ATP + FMN + H+ => FAD + Diphosphate  (cytosol)
   Genes: 1068621.3.1721_19_17.peg

6. FMN reductase, EC 1.5.1.29
   FMN + H+ + NADH => Reduced FMN + NAD+  (cytosol)
   Genes: EUOG_RS12390 or WP_001028096.1

7. diaminohydroxyphosphoribosylaminopryrimidine deaminase (25drapp), EC 3.5.4.26
   2,5-Diamino-6-(ribosylamino)-4-(3H)-pyrimidinone 5-phosphate + H2O + H+ => 5-Amino-6-(5-phosphoribosylamino)uracil + Ammonium  (cytosol)
   Genes: 1068621.3.2138_2_5.peg

8. 5-amino-6-(5-phosphoribosylamino)uracil reductase, EC 1.1.1.193
   5-Amino-6-(5-phosphoribosylamino)uracil + H+ + NADPH => 5-Amino-6-(5-phosphoribitylamino)uracil + NADP+  (cytosol)
   Genes: 1068621.3.2138_2_5.peg

9. pyrimidine phosphatase, EC 3.1.3.-
   5-Amino-6-(5-phosphoribitylamino)uracil + H2O => 4-(1-D-Ribitylamino)-5-aminouracil + phosphate  (cytosol)
   Genes: WP_001299673.1

10. Ferroxidase, EC 1.16.3.1
   4 Fe2+ + 4 H+ + O2 => 4 Fe3+ + 2 H2O  (cytosol)
   Genes: EUOG_RS13025

11. GTP cyclohydrolase II, EC 3.5.4.25
   GTP + 3 H2O => 2,5-Diamino-6-hydroxy-4-(5-phosphoribosylamino)-pyrimidine + Formate + 2 H+ + Diphosphate  (cytosol)
   Genes: 1068621.3.3267.peg

12. diaminohydroxyphosphoribosylaminopyrimidine deaminase, EC 3.5.4.26
   2,5-Diamino-6-hydroxy-4-(5-phosphoribosylamino)-pyrimidine + H2O + H+ => 5-Amino-6-(5-phosphoribosylamino)uracil + Ammonium  (cytosol)
   Genes: (EUOG_RS15135 and EUOG_RS15135) or (EUOG_RS01230 or WP_001295158.1)

13. GTP diphosphokinase, EC 2.7.6.5
   ATP + GTP => AMP + Guanosine 3-diphosphate 5-triphosphate + H+  (cytosol)
   Genes: EUOG_RS01745 or EUOG_RS21445 or WP_000226815.1

14. 5-Nucleotidase (dTMP), EC 3.1.3.35, 3.1.3.5, 3.1.3.89
   H2O + NMN => phosphate + N-Ribosylnicotinamide  (cytosol)
   Genes: EUOG_RS14795 or EUOG_RS19100

Genes: 1068621.3.2138_2_5.peg, 1068621.3.156_6.peg, EUOG_RS15135, EUOG_RS01230, WP_001295158.1, EUOG_RS13025, 1068621.3.1721_19_17.peg, EUOG_RS12390, WP_001028096.1, 1068621.3.3267.peg, EUOG_RS01745, EUOG_RS21445, WP_000226815.1, EUOG_RS14795, EUOG_RS19100, WP_001299673.1, 1068621.3.2139_8.peg, 1068621.3.3676_10.peg

Subsystem: Vitamin B2 metabolism